One subsystem of 1138383.25 (emmamglass/ProbioticsAndWomensHealth), a genome-scale metabolic model of Mycobacterium paraintracellulare: 51 reactions and 60 genes.
The model file names no subsystems; reactions are grouped by the subsystem or pathway that their identifiers have in BiGG, VMH, KEGG or MetaCyc, so a group may be only a fragment of its pathway.
The model names genes by KEGG entries, such as bsol:FSW04_05100. These are probably homologs, not this organism's own genes.

- Nicotinate ribonucleotide + Dimethylbenzimidazole <=> Niacin + alpha-Ribazole 5'-phosphate + H+ in the cytosol. CobT (EC 2.4.2.21), encoded by bsol:FSW04_05100 or mid:MIP_03161 or bpsa:BBU_1201.
- H2O + alpha-Ribazole 5'-phosphate => alpha-Ribazole + Phosphate in the cytosol. alpha-ribazole 5-phosphate phosphatase (EC 3.1.3.73), encoded by mit:OCO_46890 or mid:MIP_07095 or mid:MIP_03109.
- alpha-Ribazole + Adenosylcobinamide-GDP <=> H+ + GMP + Calomide in the cytosol. Cobs (EC 2.7.8.26), encoded by mid:MIP_03160.
- Cbl + ATP <=> Calomide + Triphosphate in the cytosol. Atp:Cob(I)Alamin Co-Beta-Adenosyltransferase (EC 2.5.1.17), encoded by mit:OCO_35320 or mchi:AN480_07845.
- Cobinamide + ATP <=> Triphosphate + Adenosyl cobinamide in the cytosol. ATP:cobinamide Cobeta-adenosyltransferase (EC 2.5.1.17), encoded by mit:OCO_35320 or mchi:AN480_07845.
- Cob(I)yrinate diamide + ATP <=> Adenosyl cobyrinate diamide + Triphosphate in the cytosol. ATP:cob(I)yrinic acid-a,c-diamide Cobeta-adenosyltransferase (EC 2.5.1.17), encoded by mit:OCO_35320 or mchi:AN480_07845.
- Adenosyl cobyrinate diamide + 4 H2O + 4 ATP + 4 L-Glutamine <=> Adenosylcobyric acid + 4 ADP + 4 Phosphate + 4 L-Glutamate + 4 H+ in the cytosol. adenosylcobyric acid synthase (glutamine-hydrolysing) (EC 6.3.5.10), encoded by myo:OEM_36100 or mwo:MWSIV6_1163.
- Cobyrinate + 2 H2O + 2 ATP + 2 L-Glutamine <=> 2 ADP + 2 Phosphate + 2 L-Glutamate + 2 H+ + Cob(II)yrinate diamide in the cytosol. Cobyrinate:L-Glutamine Amido-Ligase (Adp-Forming) (EC 6.3.5.11), encoded by mir:OCQ_36520.
- Hydrogenobyrinate + 2 H2O + 2 ATP + 2 L-Glutamine <=> 2 ADP + 2 Phosphate + 2 L-Glutamate + 2 H+ + Hydrogenobyrinate diamide in the cytosol. rxn06887 (EC 6.3.5.9), encoded by mir:OCQ_36520.
- Co2+ + Hydrogenobyrinate diamide + H2O + ATP <=> Cob(II)yrinate diamide + ADP + Phosphate + 5 H+ in the cytosol. Hydrogenobyrinic-Acid-A,C-Diamide:Cobalt Cobalt-Ligase (Adp-Forming) (EC 6.6.1.2), encoded by mir:OCQ_22880.
- 1-Aminopropan-2-ol + Adenosylcobyric acid <=> Adenosyl cobinamide + H2O in the cytosol. adenosylcobinamide amidohydrolase (EC 3.5.1.90), encoded by mmm:W7S_10285.
- GTP + Adenosyl cobinamide <=> Adenosyl cobinamide phosphate + GDP + H+ in the cytosol. rxn04413 (EC 2.7.1.156), encoded by mit:OCO_22330.
- GTP + Adenosyl cobinamide phosphate <=> Adenosylcobinamide-GDP + PPi in the cytosol. Adenosyl cobinamide phosphate guanyltransferase (EC 2.7.7.62), encoded by mit:OCO_22330.
- Adenosyl cobinamide + ATP <=> Adenosyl cobinamide phosphate + ADP + H+ in the cytosol. Adenosyl cobinamide kinase (EC 2.7.1.156), encoded by mit:OCO_22330.
- (R)-1-Aminopropan-2-yl phosphate + ATP + Adenosylcobyric acid <=> ADP + Phosphate + H+ + Adenosyl cobinamide phosphate in the cytosol. Adenosylcobinamide-Phosphate Synthase (EC 6.3.1.10), encoded by mir:OCQ_21010.
- ATP + 1-Aminopropan-2-ol + Adenosylcobyric acid <=> ADP + Phosphate + H+ + Adenosyl cobinamide in the cytosol. adenosylcobyric acid:(R)-1-aminopropan-2-ol ligase (ADP-forming) (EC 6.3.1.10), encoded by mir:OCQ_21010.
- Divinylprotochlorophyllide + NADPH + H+ <=> Divinyl chlorophyllide a + NADP in the cytosol. RXN-5285 (EC 1.3.1.33), encoded by sync:CB0101_07640 or cgc:Cyagr_2400 or cyi:CBM981_2422.
- NADP + Chlorophyllide <=> NADPH + H+ + Divinyl chlorophyllide a in the cytosol. 4VCR (EC 1.3.1.75), encoded by cpb:Cphamn1_1379.
- Chlorophyllide + NADP <=> Protochlorophyllide + NADPH + H+ in the cytosol. Chlorophyllide-a:NADP+ 7,8-oxidoreductase (EC 1.3.1.33), encoded by sync:CB0101_07640 or cgc:Cyagr_2400 or cyi:CBM981_2422.
- NADPH + H+ + Divinylprotochlorophyllide <=> NADP + Protochlorophyllide in the cytosol. chlorophyllide-a:NADP+ oxidoreductase (EC 1.3.1.75), encoded by cpb:Cphamn1_1379.
- UroporphyrinogenI + 4 H+ => CoproporphyrinogenI + 4 CO2 in the cytosol. RXN-10642 (EC 4.1.1.37), encoded by mmm:W7S_17025.
- Precorrin 6B + 2 S-Adenosyl-L-methionine <=> Precorrin 8 + CO2 + 2 S-Adenosyl-homocysteine + 2 H+ in the cytosol. S-Adenosyl-L-Methionine:1-Precorrin-6Y C5,15-Methyltransferase (C-12-Decarboxylating) (EC 2.1.1.132), encoded by tai:Taci_0051 or afo:Afer_0808 or mit:OCO_24210.
- Precorrin 5 + H2O + S-Adenosyl-L-methionine <=> Precorrin 6A + S-Adenosyl-homocysteine + Acetate + 2 H+ in the cytosol. Precorrin 5 <=> Precorrin 6X (EC 2.1.1.152), encoded by mbry:B1812_16085 or mit:OCO_09330.
- 2 S-Adenosyl-L-methionine + UroporphyrinogenIII <=> 2 S-Adenosyl-homocysteine + H+ + Precorrin 2 in the cytosol. Uroporphyrinogen Methyltransferase (EC 2.1.1.107), encoded by toy:FO059_10500 or xce:Xcel_1626 or mia:OCU_45030 or mir:OCQ_36510.
- Precorrin 3B + S-Adenosyl-L-methionine <=> Precorrin 4 + S-Adenosyl-homocysteine + 2 H+ in the cytosol. S-Adenosyl-L-methionine:precorrin-3B C17-methyltransferase (EC 2.1.1.131), encoded by mid:MIP_03353.
- Cobalt-precorrin 3 + S-Adenosyl-L-methionine <=> Cobalt-precorrin 4 + S-Adenosyl-homocysteine + H+ in the cytosol. precorrin-3B C17-methyltransferase (EC 2.1.1.131), encoded by mid:MIP_03353.
- S-Adenosyl-L-methionine + Precorrin 2 <=> Precorrin 3A + S-Adenosyl-homocysteine + H+ in the cytosol. S-Adenosyl-L-methionine:precorrin-4 C20-methyltransferase (EC 2.1.1.130), encoded by mid:MIP_03353.
- S-Adenosyl-L-methionine + Cobalt-precorrin 2 <=> Cobalt-factor III + S-Adenosyl-homocysteine + H+ in the cytosol. S-adenosyl-L-methionine:cobalt-factor-II C20-methyltransferase (EC 2.1.1.151), encoded by mid:MIP_03353.
- Cobalt-precorrin 5B + S-Adenosyl-L-methionine <=> S-Adenosyl-homocysteine + H+ + Cobalt-precorrin 6 in the cytosol. S-Adenosyl-L-Methionine:Cobalt-Precorrin-5B (C1)-Methyltransferase (EC 2.1.1.195), encoded by pth:PTH_0951.
- S-Adenosyl-L-methionine + Precorrin 4 <=> Precorrin 5 + S-Adenosyl-homocysteine + H+ in the cytosol. S-adenosyl-L-methionine:precorrin-4 C11 methyltransferase (EC 2.1.1.133), encoded by mit:OCO_24220.
- S-Adenosyl-L-methionine + Cobalt-precorrin 4 <=> Cobalt-precorrin 5 + S-Adenosyl-homocysteine in the cytosol. Precorrin-4 C11-Methyltransferase (EC 2.1.1.133), encoded by mit:OCO_24220.
- Cobalt-precorrin 6 + NADPH + 2 H+ <=> Cobalt-precorrin 6B + NADP in the cytosol. precorrin-6A reductase (EC 1.3.1.54), encoded by myo:OEM_22680.
- Precorrin 3A + NADH + O2 + 2 H+ <=> Precorrin 3B + H2O + NAD in the cytosol. precorrin-3A,NADH:oxygen oxidoreductase (20-hydroxylating) (EC 1.14.13.83), encoded by mit:OCO_24280.
- Precorrin 2 + NAD <=> Sirohydrochlorin + NADH + 2 H+ in the cytosol. S-Adenosyl-L-methionine:uroporphyrin-III C-methyltransferase (EC 1.3.1.76), encoded by toy:FO059_10500 or xce:Xcel_1626 or mir:OCQ_36510.
- Fe2+ + Sirohydrochlorin <=> Siroheme + 2 H+ in the cytosol. Sirohydrochlorin Ferrochelatase (EC 4.99.1.4), encoded by toy:FO059_10500 or xce:Xcel_1626 or mir:OCQ_36510.
- Co2+ + Sirohydrochlorin <=> Cobalt-precorrin 2 + 2 H+ in the cytosol. Anaerobic Cobalt Chelatase (EC 4.99.1.3), encoded by strf:ASR50_09020 or kal:KALB_1452.
- NADP + Precorrin 6B <=> Precorrin 6A + NADPH + H+ in the cytosol. precorrin-6Y:NADP+ oxidoreductase (EC 1.3.1.54), encoded by myo:OEM_22680.
- 3 H+ + Precorrin 8 <=> Hydrogenobyrinate in the cytosol. Precorrin 8X 11,12-methylmutase (EC 5.4.1.2, 5.4.99.61), encoded by mit:OCO_24270.
- O2 + 4 H+ + 4 Fe2+ <=> 4 fe3 + 2 H2O in the cytosol. Ferroxidase, Iron Ii:Oxygen Oxidoreductase (EC 1.16.3.1), encoded by mid:MIP_01283 or dgi:Desgi_3717 or mit:OCO_26630.
- L-Glutamate1-semialdehyde <=> 5-Aminolevulinate in the cytosol. (S)-4-Amino-5-oxopentanoate 4,5-aminomutase (EC 5.4.3.8), encoded by ami:Amir_3134 or myo:OEM_45280 or mshg:MSG_04342 or kal:KALB_8419.
- 2 5-Aminolevulinate => 2 H2O + H+ + Porphobilinogen in the cytosol. 5-Aminolevulinate hydro-lyase(adding 5-aminolevulinate and (EC 4.2.1.24), encoded by mir:OCQ_46370.
- 4 Porphobilinogen + H2O => 4 NH3 + Hydroxymethylbilane in the cytosol. (4-[2-carboxyethyl]-3-[carboxymethyl]pyrrol-2-yl)methyltransferase (hydrolysing) (EC 2.5.1.61, 4.3.1.8), encoded by mia:OCU_45040.
- Hydroxymethylbilane <=> UroporphyrinogenIII + H2O in the cytosol. Hydroxymethylbilane hydro-lyase(cyclizing) (EC 4.2.1.75), encoded by mid:MIP_07273 or mia:OCU_45030 or ial:IALB_0540.
- 4 H+ + UroporphyrinogenIII => CoproporphyrinogenIII + 4 CO2 in the cytosol. Uroporphyrinogen Iii Decarboxylase (EC 4.1.1.37), encoded by mmm:W7S_17025.
- 2 S-Adenosyl-L-methionine + CoproporphyrinogenIII <=> 2 CO2 + 2 L-Methionine + ProtoporphyrinogenIX + 2 5'-Deoxyadenosine in the cytosol. Coproporphyrinogen-Iii:S-Adenosyl-L-Methionine Oxidoreductase(Decarboxylating) (EC 1.3.98.3, 1.3.99.22), encoded by tro:trd_1436.
- 2 ProtoporphyrinogenIX + 3 O2 <=> 6 H2O + 2 Protoporphyrin in the cytosol. Protoporphyrinogen Oxidase (Ppox) (EC 1.3.3.4), encoded by mia:OCU_34050.
- Mg + Protoporphyrin + H2O + ATP <=> Mg-protoporphyrin IX + ADP + Phosphate + 3 H+ in the cytosol. Magnesium-protoporphyrin IX chelatase (EC 6.6.1.1), encoded by mtuh:I917_06755 or mit:OCO_09520 or rcp:RCAP_rcc00677 or mka:MK0192 or mir:OCQ_36540.
- Protoporphyrin + Fe2+ <=> Heme + 2 H+ in the cytosol. FCLT (EC 4.99.1.1), encoded by mit:OCO_31440 or pra:PALO_09020.
- Heme + Farnesyldiphosphate + H2O <=> hemeO + PPi + H+ in the cytosol. Heme O Biosynthesis (EC 2.5.1.-), encoded by mchi:AN480_16705.
- Cobalt-precorrin 8 <=> H+ + Cobyrinate in the cytosol. precorrin-8X methylmutase (EC 5.4.1.2, 5.4.99.60), encoded by mit:OCO_24270.
- 2 Bilirubin + O2 => 2 Biliverdin + 2 H2O in the cytosol. Bilirubin:oxygen oxidoreductase (EC 1.3.3.5), encoded by pue:FV140_01735.

Genes: bsol:FSW04_05100, mid:MIP_03161, bpsa:BBU_1201, mbry:B1812_16085, mit:OCO_09330, mid:MIP_07273, mia:OCU_45030, ial:IALB_0540, toy:FO059_10500, xce:Xcel_1626, mir:OCQ_36510, mchi:AN480_16705, mia:OCU_45040, sync:CB0101_07640, cgc:Cyagr_2400, cyi:CBM981_2422, mmm:W7S_10285, cpb:Cphamn1_1379, mmm:W7S_17025, tai:Taci_0051, afo:Afer_0808, mit:OCO_24210, mit:OCO_46890, mid:MIP_07095, mid:MIP_03109, mtuh:I917_06755, mit:OCO_09520, rcp:RCAP_rcc00677, mka:MK0192, mir:OCQ_36540, mid:MIP_01283, dgi:Desgi_3717, mit:OCO_26630, mir:OCQ_22880, mit:OCO_31440, pra:PALO_09020, ami:Amir_3134, myo:OEM_45280, mshg:MSG_04342, kal:KALB_8419, mit:OCO_24280, myo:OEM_36100, mwo:MWSIV6_1163, mir:OCQ_46370, mit:OCO_35320, mchi:AN480_07845, mit:OCO_22330, strf:ASR50_09020, kal:KALB_1452, mid:MIP_03353, mir:OCQ_36520, mir:OCQ_21010, myo:OEM_22680, pth:PTH_0951, mid:MIP_03160, mia:OCU_34050, mit:OCO_24270, mit:OCO_24220, tro:trd_1436, pue:FV140_01735

Subsystem: Porphyrin and chlorophyll metabolism